One subsystem of NL_bin_10_pep (JianfengLiu1/Biohydrogen_GEMs_iMeta), a genome-scale metabolic model of an organism or community that the file does not name: 5 reactions and 5 genes.
The model file names no subsystems; reactions are grouped by the subsystem or pathway that their identifiers have in BiGG, VMH, KEGG or MetaCyc, so a group may be only a fragment of its pathway.

1. Nicotinate-mononucleotide adenylyltransferase, EC 6.3.5.1
   ATP + Deamino-NAD+ + L-Glutamine + H2O → AMP + L-Glutamate + H+ + NAD+ + Diphosphate  (cytosol)
   Genes: NL_bin_10_GM001542 or NL_bin_10_GM001543

2. Nicotinamide ribonucleotide phosphohydrolase, EC 3.1.3.-, 3.1.3.5
   H2O + NMN → Phosphate + N Ribosylnicotinamide  (cytosol)
   Genes: NL_bin_10_GM000069 or NL_bin_10_GM000606

3. Purine nucleoside phosphorylase, EC 2.4.2.1
   Phosphate + N Ribosylnicotinamide ⇌ H+ + Nicotinamide + Alpha-D-Ribose 1-phosphate  (cytosol)
   Genes: NL_bin_10_GM000968

4. Nucleotide phosphatase, EC 2.4.2.1
   H+ + Nicotinate + Alpha-D-Ribose 1-phosphate → Nicotinate D-ribonucleoside + Phosphate  (cytosol)
   Genes: NL_bin_10_GM000968

5. 5'-nucleotidase, EC 3.1.3.-, 3.1.3.5
   H2O + Nicotinate D-ribonucleotide → Nicotinate D-ribonucleoside + Phosphate  (cytosol)
   Genes: NL_bin_10_GM000069 or NL_bin_10_GM000606

Subsystem: NAD Metabolism